AGORA2 Streptococcus agalactiae GB00984: Methionine and cysteine metabolism
Organism: Streptococcus agalactiae GB00984
23 reactions and 30 genes.

- Acetyl-CoA + L-homoserine <-> O-Acetyl-L-homoserine + CoA in the cytosol. homoserine O-trans-acetylase (EC 2.3.1.31), no gene assigned. MetaNetX MNXR3046.
- O-Acetyl-L-homoserine + Reduced thioredoxin + thiosulfate(2-) <-> Acetate + H+ + L-homocysteine + Sulfite + Oxidized thioredoxin in the cytosol. O-Acetyl-L-homoserine acetate-lyase (EC 2.5.1.49), no gene assigned. MetaNetX MNXR93985.
- O-Acetyl-L-serine + Reduced thioredoxin + thiosulfate(2-) <-> Acetate + L-cysteine + H+ + Sulfite + Oxidized thioredoxin in the cytosol. cysteine synthase (Thiosulfate) (EC 2.5.1.47), encoded by SAG0375_RS118280. MetaNetX MNXR82091.
- L-cysteine + H2O -> Hydrogen sulfide + Ammonium + Pyruvate in the cytosol. Cysteine Desulfhydrase (EC 4.4.1.1), encoded by WP_000568323.1 or SAG0375_RS120785. MetaNetX MNXR82085.
- O-Acetyl-L-serine + Hydrogen sulfide -> Acetate + L-cysteine + H+ in the cytosol. cysteine synthase (EC 2.5.1.47), encoded by 1154966.3.760_5.peg. MetaNetX MNXR30965.
- 3-Sulfolactate <-> H+ + Pyruvate + Sulfite in the cytosol. 3-sulfolactate bisulfite-lyase, encoded by SAG0375_RS116275 or gloA [WP_001116199.1].
- 3-mercaptopyruvate + Sulfite -> Pyruvate + thiosulfate(2-) in the cytosol. 3-Mercaptopyruvate:Cyanide Sulfurtransferase (EC 2.8.1.2), encoded by SAG0375_RS115185 or WP_000009961.1. Rhea 21743; KEGG R03105.
- L-Methionine Sulfoxide + Reduced thioredoxin <-> H2O + L-methionine + Oxidized thioredoxin in the cytosol. L-methionine-S-oxide reductase, reversible (EC 1.8.4.13, 1.8.4.14), encoded by SAG0375_RS116400. MetaNetX MNXR83306.
- ATP + H2O + L-methionine -> S-Adenosyl-L-methionine + phosphate + Diphosphate in the cytosol. Methionine Adenosyltransferase (EC 2.5.1.6), encoded by SAG0375_RS112965 or SAG0375_RS112090. Rhea 21083; KEGG R00177; MetaNetX MNXR101407.
- 5 Methyltetrahydropteroyltri L glutamate + S-Adenosyl-L-homocysteine + H+ <-> S-Adenosyl-L-methionine + Tetrahydropteroyltri L glutamate in the cytosol. Methyltransferase (EC 2.1.1.-), encoded by SAG0375_RS119400 or WP_000241563.1. MetaNetX MNXR29256.
- 3 S-Adenosyl-L-methionine <-> 3 5-Methylthioadenosine + 4 H+ + Nicotianamine in the cytosol. S-adenosyl-L-methionine:S-adenosyl-L-methionine 3-amino-3-carboxypropyltransferase, encoded by SAG0375_RS118280.
- S-Adenosyl-L-methionine + L-homocysteine -> S-Adenosyl-L-homocysteine + H+ + L-methionine in the cytosol. homocysteine S-methyltransferase (EC 2.1.1.10), encoded by 1154966.3.1821.peg or 1154966.3.1822.peg. MetaNetX MNXR2929.
- S-Adenosyl-L-homocysteine + H2O <-> Adenosine + L-homocysteine in the cytosol. Adenosylhomocysteinase (EC 3.3.1.1), encoded by WP_000128173.1 or SAG0375_RS113935 or WP_000158740.1. MetaNetX MNXR578.
- L-homocysteine + L-serine -> L-cystathionine + H2O in the cytosol. Cystathionine Beta-Synthase (EC 4.2.1.22), encoded by 1154966.3.760_5.peg. Rhea 10115; KEGG R01290; MetaNetX MNXR97019.
- L-cystathionine + H2O -> L-homocysteine + Ammonium + Pyruvate in the cytosol. cystathionine b-lyase (EC 4.4.1.8), encoded by 1154966.3.244_18.peg. MetaNetX MNXR93712.
- 5-Methyltetrahydrofolate + L-homocysteine <-> H+ + L-methionine + 5,6,7,8-Tetrahydrofolate in the cytosol. 5-MethyltetrahydrofolateL-homocysteine S-methyltransferase (EC 2.1.1.13), no gene assigned. MetaNetX MNXR3495.
- 5 Methyltetrahydropteroyltri L glutamate + L-homocysteine -> L-methionine + Tetrahydropteroyltri L glutamate in the cytosol. 5 methyltetrahydropteroyltriglutamate homocysteine S methyltransferase (EC 2.1.1.14), encoded by 1154966.3.528_18.peg. MetaNetX MNXR7613.
- S-Adenosyl-L-homocysteine + H2O <-> Adenine + S-Ribosyl-L-homocysteine in the cytosol. S-adenosylhomocysteine nucleosidase reversible (EC 3.2.2.9), encoded by SAG0375_RS116590 and SAG0375_RS116590. MetaNetX MNXR579.
- S-Ribosyl-L-homocysteine -> 4,5-dihydroxy-2,3-pentanedione + L-homocysteine in the cytosol. S-ribosylhomocysteine cleavage enzyme (EC 4.4.1.21), encoded by SAG0375_RS118415 or WP_000159885.1. MetaNetX MNXR4623.
- 3-Mercaptolactate + NAD+ <-> H+ + 3-mercaptopyruvate + NADH in the cytosol. 3-Mercaptolactate:NAD+ Oxidoreductase (EC 1.1.1.27), encoded by SAG0375_RS120645 or WP_000197059.1 or SAG0375_RS113380 or QOR44_RS04470 [WP_000127487.1]. MetaNetX MNXR69411.
- hydrogen cyanide + 3-mercaptopyruvate -> H+ + Pyruvate + thiocyanate in the cytosol. 3-Mercaptopyruvate Sulfurtransferase (EC 2.8.1.2), encoded by WP_000009961.1 or SAG0375_RS115185. KEGG R03106; MetaNetX MNXR101422.
- Acetyl-CoA + L-serine -> O-Acetyl-L-serine + CoA in the cytosol. Serine acetyltransferase (EC 2.3.1.30), encoded by 1154966.3.1058_1.peg. MetaNetX MNXR4808.
- L-serine -> Ammonium + Pyruvate in the cytosol. L-Serine Ammonia-Lyase Ec:4.3.1.17, encoded by SAG0375_RS117940 and SAG0375_RS117945. MetaNetX MNXR84190.

Genes: SAG0375_RS119400, WP_000241563.1, WP_000128173.1, SAG0375_RS113935, WP_000158740.1, SAG0375_RS116590, SAG0375_RS118280, WP_000568323.1, SAG0375_RS120785, 1154966.3.760_5.peg, 1154966.3.244_18.peg, 1154966.3.1821.peg, 1154966.3.1822.peg, SAG0375_RS115185, WP_000009961.1, SAG0375_RS120645, WP_000197059.1, SAG0375_RS113380, QOR44_RS04470, SAG0375_RS112965, SAG0375_RS112090, SAG0375_RS116400, 1154966.3.528_18.peg, SAG0375_RS118415, WP_000159885.1, 1154966.3.1058_1.peg, SAG0375_RS116275, gloA, SAG0375_RS117940, SAG0375_RS117945